blankName (saracardoso/Metabolic_Models): Transport reactions (part 21 of 21)
Organism: Homo sapiens
4034 reactions and 586 genes.

4030. MAR10110
   ATP [cytosol] + H2O [cytosol] + dehydrocholic acid [cytosol] → ADP [cytosol] + H+ [cytosol] + Pi [cytosol] + dehydrocholic acid [extracellular]
   Genes: ABCB11 or ABCC3
   Evidence: PMID 17404808, 19498215 Closed in the default model.

4031. MAR10120
   2 Na+ [extracellular] + dehydrocholic acid [extracellular] → 2 Na+ [cytosol] + dehydrocholic acid [cytosol]
   Genes: SLC10A1
   Evidence: PMID 17404808, 19498215 Closed in the default model.

4032. MAR10125
   ATP [cytosol] + H2O [cytosol] + tauro-hyodeoxycholic acid [cytosol] → ADP [cytosol] + H+ [cytosol] + Pi [cytosol] + tauro-hyodeoxycholic acid [extracellular]
   Genes: ABCB11 or ABCC3
   Evidence: PMID 17404808, 19498215 Closed in the default model.

4033. MAR10127
   2 Na+ [extracellular] + tauro-hyodeoxycholic acid [extracellular] → 2 Na+ [cytosol] + tauro-hyodeoxycholic acid [cytosol]
   Genes: SLC10A1
   Evidence: PMID 17404808, 19498215 Closed in the default model.

Boundary reactions, extracellular, both ways: lathosterol.